Microbial metabolism in diverse environments - Solanum stenotomum (part 1 of 2)
KEGG pathway sstn01120
Organism: Solanum stenotomum (Eukaryotes > Plants > Eudicots > Nightshade family)
Genes are placed on KEGG's reference pathway by orthology. The organism may not use every step.
Class: Pathway map

[Reductive pentose phosphate cycle (Calvin cycle) (module M00165, complete in this genome)]
Step 1: CO2 + D-Ribulose 1,5-bisphosphate <=> 3-Phospho-D-glycerate. D-Ribulose 1,5-bisphosphate + CO2 + H2O <=> 2 3-Phospho-D-glycerate (R00024, EC 4.1.1.39). Catalysed by ribulose-bisphosphate carboxylase large chain: rbcL (39717233); ribulose-bisphosphate carboxylase small chain: 125846863, 125848338, 125859406, 125877802.
Step 2: 3-Phospho-D-glycerate <=> 3-Phospho-D-glyceroyl phosphate. ATP + 3-Phospho-D-glycerate <=> ADP + 3-Phospho-D-glyceroyl phosphate (R01512, EC 2.7.2.3). Catalysed by phosphoglycerate kinase: 125870177, 125877077, 125877078.
Step 3: 3-Phospho-D-glyceroyl phosphate <=> D-Glyceraldehyde 3-phosphate. D-Glyceraldehyde 3-phosphate + Orthophosphate + NAD+ <=> 3-Phospho-D-glyceroyl phosphate + NADH + H+ (R01061, EC 1.2.1.12). Catalysed by glyceraldehyde 3-phosphate dehydrogenase (phosphorylating): 125857583, 125865365, 125867033, 125867713, 125872944. Alternatively: D-Glyceraldehyde 3-phosphate + Orthophosphate + NADP+ <=> 3-Phospho-D-glyceroyl phosphate + NADPH + H+ (R01063, EC 1.2.1.13). Catalysed by glyceraldehyde-3-phosphate dehydrogenase (NADP+) (phosphorylating): 125854512, 125856815, 125862523, 125862814.
Step 4: D-Glyceraldehyde 3-phosphate <=> Glycerone phosphate (R01015, EC 5.3.1.1). Catalysed by triosephosphate isomerase (TIM): 125852208, 125854646, 125864354, 125875242.
Step 5: D-Glyceraldehyde 3-phosphate + Glycerone phosphate <=> D-Fructose 1,6-bisphosphate. D-Fructose 1,6-bisphosphate <=> Glycerone phosphate + D-Glyceraldehyde 3-phosphate (R01068, EC 4.1.2.13). Catalysed by fructose-bisphosphate aldolase, class I: 125846886, 125848441, 125853703, 125865674, 125867499, 125870261, 125875508.
Step 6: D-Fructose 1,6-bisphosphate <=> D-Fructose 6-phosphate. D-Fructose 1,6-bisphosphate + H2O <=> D-Fructose 6-phosphate + Orthophosphate (R00762, EC 3.1.3.11). Catalysed by fructose-1,6-bisphosphatase I: 125842756, 125853156, 125862474, 125864345, 125864346, 125871948.
Step 7: D-Fructose 6-phosphate + D-Glyceraldehyde 3-phosphate <=> D-Erythrose 4-phosphate + D-Xylulose 5-phosphate (R01067, EC 2.2.1.1). Catalysed by transketolase: 125865231, 125869386.
Step 8: D-Erythrose 4-phosphate + Glycerone phosphate <=> Sedoheptulose 1,7-bisphosphate. Sedoheptulose 1,7-bisphosphate <=> Glycerone phosphate + D-Erythrose 4-phosphate (R01829, EC 4.1.2.13). Catalysed by fructose-bisphosphate aldolase, class I: 125846886, 125848441, 125853703, 125865674, 125867499, 125870261, 125875508.
Step 9: From the product of step 7: D-Erythrose 4-phosphate + D-Fructose 6-phosphate <=> Sedoheptulose 7-phosphate + D-Glyceraldehyde 3-phosphate. Sedoheptulose 7-phosphate + D-Glyceraldehyde 3-phosphate <=> D-Erythrose 4-phosphate + D-Fructose 6-phosphate (R08575, EC 2.2.1.2). Catalysed by transaldolase: 125844733, 125878447.
Step 10: From the product of step 8: Sedoheptulose 1,7-bisphosphate <=> Sedoheptulose 7-phosphate. Sedoheptulose 1,7-bisphosphate + H2O <=> Sedoheptulose 7-phosphate + Orthophosphate (R01845, EC 3.1.3.37). Catalysed by sedoheptulose-bisphosphatase: 125866800.
Step 11: Sedoheptulose 7-phosphate + D-Glyceraldehyde 3-phosphate <=> D-Ribose 5-phosphate + D-Xylulose 5-phosphate (R01641, EC 2.2.1.1). Catalysed by transketolase: 125865231, 125869386.
Step 12: D-Ribose 5-phosphate <=> D-Ribulose 5-phosphate (R01056, EC 5.3.1.6). Catalysed by ribose 5-phosphate isomerase A: 125847942, 125857208, 125862194, 125869419.
Step 13: From the product of step 11: D-Xylulose 5-phosphate <=> D-Ribulose 5-phosphate. D-Ribulose 5-phosphate <=> D-Xylulose 5-phosphate (R01529, EC 5.1.3.1). Catalysed by ribulose-phosphate 3-epimerase: 125858497, 125868184.
Step 14: D-Ribulose 5-phosphate <=> D-Ribulose 1,5-bisphosphate. ATP + D-Ribulose 5-phosphate <=> ADP + D-Ribulose 1,5-bisphosphate (R01523, EC 2.7.1.19). Catalysed by phosphoribulokinase: 125842363.

[Pentose phosphate pathway (Pentose phosphate cycle) (module M00004, complete in this genome)]
Step 1: beta-D-Glucose 6-phosphate <=> D-Glucono-1,5-lactone 6-phosphate. beta-D-Glucose 6-phosphate + NADP+ <=> D-Glucono-1,5-lactone 6-phosphate + NADPH + H+ (R02736, EC 1.1.1.363, 1.1.1.49). Catalysed by glucose-6-phosphate 1-dehydrogenase: 125849066, 125867580, 125875958, 125876866. Alternatively: beta-D-Glucose 6-phosphate + NAD+ <=> D-Glucono-1,5-lactone 6-phosphate + NADH + H+ (R10907, EC 1.1.1.363). Catalysed by glucose-6-phosphate 1-dehydrogenase: 125849066, 125867580, 125875958, 125876866.
Step 2: D-Glucono-1,5-lactone 6-phosphate <=> 6-Phospho-D-gluconate. D-Glucono-1,5-lactone 6-phosphate + H2O <=> 6-Phospho-D-gluconate (R02035, EC 3.1.1.31). Catalysed by 6-phosphogluconolactonase: 125853452, 125859525, 125867000, 125873321, 125876642.
Step 3: 6-Phospho-D-gluconate <=> D-Ribulose 5-phosphate. 6-Phospho-D-gluconate + NADP+ <=> D-Ribulose 5-phosphate + CO2 + NADPH + H+ (R01528, EC 1.1.1.44). Catalysed by 6-phosphogluconate dehydrogenase: 125856423, 125862032, 125866822. Alternatively: 6-Phospho-D-gluconate + NAD+ <=> D-Ribulose 5-phosphate + CO2 + NADH + H+ (R10221, EC 1.1.1.343). Catalysed by 6-phosphogluconate dehydrogenase: 125856423, 125862032, 125866822.
Step 4: D-Ribulose 5-phosphate <=> D-Xylulose 5-phosphate. Reaction R01529 (125858497, 125868184), as in step 13 of module M00165.
Step 5: From the product of step 3: D-Ribulose 5-phosphate <=> D-Ribose 5-phosphate. Reaction R01056 (125847942, 125857208, 125862194, 125869419), as in step 12 of module M00165.
Step 6: D-Ribose 5-phosphate + D-Xylulose 5-phosphate <=> Sedoheptulose 7-phosphate + D-Glyceraldehyde 3-phosphate. Reaction R01641 (125865231, 125869386), as in step 11 of module M00165.
Step 7: Sedoheptulose 7-phosphate + D-Glyceraldehyde 3-phosphate <=> D-Erythrose 4-phosphate + D-Fructose 6-phosphate. Reaction R08575 (125844733, 125878447), as in step 9 of module M00165.
Step 8: D-Erythrose 4-phosphate + D-Xylulose 5-phosphate <=> D-Fructose 6-phosphate + D-Glyceraldehyde 3-phosphate. Reaction R01067 (125865231, 125869386), as in step 7 of module M00165.
Step 9: D-Fructose 6-phosphate <=> alpha-D-Glucose 6-phosphate. alpha-D-Glucose 6-phosphate <=> D-Fructose 6-phosphate (R13199, EC 5.3.1.9). Catalysed by glucose-6-phosphate isomerase: 125854520, 125866820.
Step 10: alpha-D-Glucose 6-phosphate <=> beta-D-Glucose 6-phosphate (R02739, EC 5.1.3.15, 5.3.1.9). Catalysed by glucose-6-phosphate 1-epimerase: 125842237, 125848456, 125848791, 125850570, 125864568, 125877539; glucose-6-phosphate isomerase: 125854520, 125866820.

[C4-dicarboxylic acid cycle, NAD - malic enzyme type (module M00171, complete in this genome)]
Step 1: Phosphoenolpyruvate <=> Oxaloacetate. Orthophosphate + Oxaloacetate <=> H2O + Phosphoenolpyruvate + CO2 (R00345, EC 4.1.1.31). Catalysed by phosphoenolpyruvate carboxylase: 125856414, 125865689, 125866682, 125876884, 125877954.
Step 2: Oxaloacetate <=> L-Aspartate. L-Aspartate + 2-Oxoglutarate <=> Oxaloacetate + L-Glutamate (R00355, EC 2.6.1.1). Catalysed by aspartate aminotransferase, cytoplasmic: 125842015, 125876421; aspartate aminotransferase, mitochondrial: 125865411, 125875724.
Step 3: L-Aspartate <=> Oxaloacetate. Reaction R00355 (125842015, 125876421, 125865411, 125875724), as in step 2 of module M00171.
Step 4: Oxaloacetate <=> (S)-Malate. (S)-Malate + NAD+ <=> Oxaloacetate + NADH + H+ (R00342, EC 1.1.1.37). Catalysed by malate dehydrogenase: 125845142, 125871537; malate dehydrogenase: 125852011, 125853573, 125857623, 125869035, 125870677, 125876908.
Step 5: (S)-Malate <=> Pyruvate. (S)-Malate + NAD+ <=> Pyruvate + CO2 + NADH + H+ (R00214, EC 1.1.1.39). Catalysed by malate dehydrogenase (decarboxylating): 125842143, 125868755.
Step 6: Pyruvate <=> L-Alanine. L-Alanine + 2-Oxoglutarate <=> Pyruvate + L-Glutamate (R00258, EC 2.6.1.2). Catalysed by alanine transaminase: 125857850, 125857852, 125874512; glutamate--glyoxylate aminotransferase: 125841717, 125867774.
Step 7: L-Alanine <=> Pyruvate. Reaction R00258 (125857850, 125857852, 125874512, 125841717, 125867774), as in step 6 of module M00171.
Step 8: Pyruvate <=> Phosphoenolpyruvate. ATP + Pyruvate + Orthophosphate <=> AMP + Phosphoenolpyruvate + Diphosphate (R00206, EC 2.7.9.1). Catalysed by pyruvate, orthophosphate dikinase: 125869541.

[C4-dicarboxylic acid cycle, NADP - malic enzyme type (module M00172, complete in this genome)]
Step 1: Phosphoenolpyruvate <=> Oxaloacetate. Reaction R00345 (125856414, 125865689, 125866682, 125876884, 125877954), as in step 1 of module M00171.
Step 2: Oxaloacetate <=> (S)-Malate. (S)-Malate + NADP+ <=> Oxaloacetate + NADPH + H+ (R00343, EC 1.1.1.82). Catalysed by malate dehydrogenase (NADP+): 125844002, 125857508.
Step 3: (S)-Malate <=> Pyruvate + CO2. (S)-Malate + NADP+ <=> Pyruvate + CO2 + NADPH + H+ (R00216, EC 1.1.1.40). Catalysed by malate dehydrogenase (oxaloacetate-decarboxylating)(NADP+): 125842511, 125857688, 125861698, 125862221, 125867069.
Step 4: Pyruvate <=> Phosphoenolpyruvate. Reaction R00206 (125869541), as in step 8 of module M00171.

[Assimilatory nitrate reduction, nitrate => ammonia (module M00531, complete in this genome)]
Step 1: Nitrate <=> Nitrite. Nitrite + NAD+ + H2O <=> Nitrate + NADH + H+ (R00794, EC 1.7.1.1, 1.7.1.2). Catalysed by nitrate reductase (NAD(P)H): 125843745. Alternatively: Nitrite + NADP+ + H2O <=> Nitrate + NADPH + H+ (R00796, EC 1.7.1.2, 1.7.1.3). Catalysed by nitrate reductase (NAD(P)H): 125843745.
Step 2: Nitrite <=> Ammonia. Ammonia + 2 H2O + 6 Oxidized ferredoxin <=> Nitrite + 6 Reduced ferredoxin + 6 H+ (R00790, EC 1.7.7.1). Catalysed by ferredoxin-nitrite reductase: 125864309, 125872548.

[Further reactions]
Acetyl-CoA <=> Malonyl-CoA. ATP + Acetyl-CoA + HCO3- <=> ADP + Orthophosphate + Malonyl-CoA (R00742, EC 6.4.1.2). Catalysed by acetyl-CoA carboxylase, biotin carboxylase subunit: 125850188; acetyl-CoA carboxylase carboxyl transferase subunit alpha: 125869324, 125871585; acetyl-CoA carboxylase carboxyl transferase subunit beta: accD (39717234); acetyl-CoA carboxylase biotin carboxyl carrier protein: 125868237, 125874655; acetyl-CoA carboxylase / biotin carboxylase 1: 125863387.
3-Hydroxypropionyl-CoA <=> Propenoyl-CoA. 3-Hydroxypropionyl-CoA <=> Propenoyl-CoA + H2O (R03045, EC 4.2.1.17). Catalysed by enoyl-CoA hydratase: 125842265.
Succinate <=> Fumarate. Quinone + Succinate <=> Hydroquinone + Fumarate (R02164, EC 1.3.5.1). Catalysed by succinate dehydrogenase (ubiquinone) flavoprotein subunit: 125846663; succinate dehydrogenase (ubiquinone) iron-sulfur subunit: 125846986, 125855236, 125855252.
Fumarate <=> (S)-Malate. (S)-Malate <=> Fumarate + H2O (R01082, EC 4.2.1.2). Catalysed by fumarate hydratase, class II: 125870842.
Succinate semialdehyde <=> 4-Hydroxybutanoic acid. 4-Hydroxybutanoic acid + NADP+ <=> Succinate semialdehyde + H+ + NADPH (R09281, EC 1.1.1.-). Catalysed by glyoxylate/succinic semialdehyde reductase: 125860951, 125871923.
Crotonoyl-CoA <=> (S)-3-Hydroxybutanoyl-CoA. (S)-3-Hydroxybutanoyl-CoA <=> Crotonoyl-CoA + H2O (R03026, EC 4.2.1.17). Catalysed by enoyl-CoA hydratase: 125842265.
Acetoacetyl-CoA <=> Acetyl-CoA. 2 Acetyl-CoA <=> CoA + Acetoacetyl-CoA (R00238, EC 2.3.1.9). Catalysed by acetyl-CoA C-acetyltransferase: 125855605, 125867885, 125877013.
2-Oxoglutarate <=> Isocitrate. Isocitrate + NADP+ <=> 2-Oxoglutarate + CO2 + NADPH + H+ (R00267, EC 1.1.1.42). Catalysed by isocitrate dehydrogenase: 125844764, 125847554, 125871596.
Isocitrate <=> cis-Aconitate. Isocitrate <=> cis-Aconitate + H2O (R01900, EC 4.2.1.3). Catalysed by aconitate hydratase: 125861229, 125876851.
cis-Aconitate <=> Citrate. Citrate <=> cis-Aconitate + H2O (R01325, EC 4.2.1.3). Catalysed by aconitate hydratase: 125861229, 125876851.
Citrate <=> Acetyl-CoA. ATP + Citrate + CoA <=> ADP + Orthophosphate + Acetyl-CoA + Oxaloacetate (R00352, EC 2.3.3.8). Catalysed by ATP citrate (pro-S)-lyase: 125842255, 125857072, 125862019, 125864839, 125867954.
Oxaloacetate + Acetyl-CoA <=> Citrate. Citrate + CoA <=> Acetyl-CoA + H2O + Oxaloacetate (R00351, EC 2.3.3.1). Catalysed by citrate synthase: 125868043, 125876594, 125878489.
Isocitrate <=> Oxalosuccinate. Isocitrate + NADP+ <=> Oxalosuccinate + NADPH + H+ (R01899, EC 1.1.1.42). Catalysed by isocitrate dehydrogenase: 125844764, 125847554, 125871596.
Oxalosuccinate <=> 2-Oxoglutarate. Oxalosuccinate <=> 2-Oxoglutarate + CO2 (R00268, EC 1.1.1.42). Catalysed by isocitrate dehydrogenase: 125844764, 125847554, 125871596.
2-Oxoglutarate <=> L-Glutamate. L-Glutamate + NADP+ + H2O <=> 2-Oxoglutarate + Ammonia + NADPH + H+ (R00248, EC 1.4.1.3, 1.4.1.4). Catalysed by glutamate dehydrogenase (NAD(P)+): 125860565, 125865026, 125868333, 125873120; glutamate dehydrogenase (NADP+): 125866855.
Delta1-Piperideine-2-carboxylate <=> L-Pipecolate. L-Pipecolate + NADP+ <=> Delta1-Piperideine-2-carboxylate + NADPH + H+ (R02203, EC 1.5.1.1). Catalysed by 1-piperideine-2-carboxylate/1-pyrroline-2-carboxylate reductase [NAD(P)H]: 125851513.
2-Oxoadipate <=> (R)-2-Hydroxyglutarate. 2-Oxoadipate + Oxygen <=> (R)-2-Hydroxyglutarate + CO2 (R13011, EC 1.13.11.93). Catalysed by 2-oxoadipate dioxygenase/decarboxylase: 125866705.
Glycine <=> L-Serine. 5,10-Methylenetetrahydrofolate + Glycine + H2O <=> Tetrahydrofolate + L-Serine (R00945, EC 2.1.2.1). Catalysed by glycine hydroxymethyltransferase: 125841158, 125846354, 125855348, 125862396, 125862588, 125866154, 125866631.
L-Serine <=> Hydroxypyruvate. L-Serine + Glyoxylate <=> Hydroxypyruvate + Glycine (R00588, EC 2.6.1.45). Catalysed by alanine-glyoxylate transaminase / serine-glyoxylate transaminase / serine-pyruvate transaminase: 125870792.
Hydroxypyruvate <=> D-Glycerate. D-Glycerate + NAD+ <=> Hydroxypyruvate + NADH + H+ (R01388, EC 1.1.1.29, 1.1.1.81). Catalysed by glycerate dehydrogenase: 125877921; glyoxylate/hydroxypyruvate reductase: 125841260, 125841261, 125862867.
2-Phospho-D-glycerate <=> Phosphoenolpyruvate. 2-Phospho-D-glycerate <=> Phosphoenolpyruvate + H2O (R00658, EC 4.2.1.11). Catalysed by enolase 1/2/3: 125861402, 125865573, 125870470, 125874366.
5-Carboxy-2-pentenoyl-CoA <=> (3S)-3-Hydroxyadipyl-CoA. 5-Carboxy-2-pentenoyl-CoA + H2O <=> (3S)-3-Hydroxyadipyl-CoA (R06942, EC 4.2.1.17). Catalysed by enoyl-CoA hydratase: 125842265.
(3S)-3-Hydroxyadipyl-CoA <=> 3-Oxoadipyl-CoA. (3S)-3-Hydroxyadipyl-CoA + NAD+ <=> 3-Oxoadipyl-CoA + NADH + H+ (R06941, EC 1.1.1.157). Catalysed by 3-hydroxybutyryl-CoA dehydrogenase: 125875491.
Acetate <=> Acetyl-CoA. ATP + Acetate + CoA <=> AMP + Diphosphate + Acetyl-CoA (R00235, EC 6.2.1.1). Catalysed by acetyl-CoA synthetase: 125846812, 125877786; acetate/butyrate---CoA ligase: 125863218, 125870802.
Formate + Tetrahydrofolate <=> 10-Formyltetrahydrofolate. Tetrahydrofolate + Formate + ATP <=> ADP + Orthophosphate + 10-Formyltetrahydrofolate (R00943, EC 6.3.4.3). Catalysed by formate--tetrahydrofolate ligase: 125853417.
10-Formyltetrahydrofolate <=> 5,10-Methenyltetrahydrofolate. 5,10-Methenyltetrahydrofolate + H2O <=> 10-Formyltetrahydrofolate + H+ (R01655, EC 3.5.4.9). Catalysed by methylenetetrahydrofolate dehydrogenase (NADP+) / methenyltetrahydrofolate cyclohydrolase: 125843347, 125849993, 125865113.
5,10-Methenyltetrahydrofolate <=> 5,10-Methylenetetrahydrofolate. 5,10-Methylenetetrahydrofolate + NADP+ <=> 5,10-Methenyltetrahydrofolate + NADPH (R01220, EC 1.5.1.5). Catalysed by methylenetetrahydrofolate dehydrogenase (NADP+) / methenyltetrahydrofolate cyclohydrolase: 125843347, 125849993, 125865113.
5,10-Methylenetetrahydrofolate <=> 5-Methyltetrahydrofolate. 5-Methyltetrahydrofolate + NAD+ <=> 5,10-Methylenetetrahydrofolate + NADH + H+ (R07168, EC 1.5.1.54). Catalysed by methylenetetrahydrofolate reductase (NADH): 125843730, 125868231.
(2R)-3-Sulfolactate <=> 3-Sulfopyruvate. (2R)-3-Sulfolactate + NAD+ <=> 3-Sulfopyruvate + NADH + H+ (R07136, EC 1.1.1.37). Catalysed by malate dehydrogenase: 125845142, 125871537; malate dehydrogenase: 125852011, 125853573, 125857623, 125869035, 125870677, 125876908.
L-Aspartate <=> 4-Phospho-L-aspartate. ATP + L-Aspartate <=> ADP + 4-Phospho-L-aspartate (R00480, EC 2.7.2.4). Catalysed by aspartate kinase: 125867284; bifunctional aspartokinase / homoserine dehydrogenase 1: 125844766, 125874542.
4-Phospho-L-aspartate <=> L-Aspartate 4-semialdehyde. L-Aspartate 4-semialdehyde + Orthophosphate + NADP+ <=> 4-Phospho-L-aspartate + NADPH + H+ (R02291, EC 1.2.1.11). Catalysed by aspartate-semialdehyde dehydrogenase: 125868195.
3-Oxopropanoate <=> Acetyl-CoA. 3-Oxopropanoate + CoA + NAD+ <=> Acetyl-CoA + CO2 + NADH + H+ (R00705, EC 1.2.1.18, 1.2.1.27). Catalysed by malonate-semialdehyde dehydrogenase (acetylating) / methylmalonate-semialdehyde dehydrogenase: 125876757.
3-Oxopropanoate <=> Acetyl-CoA. 3-Oxopropanoate + CoA + NADP+ <=> Acetyl-CoA + CO2 + NADPH + H+ (R00706, EC 1.2.1.18). Catalysed by malonate-semialdehyde dehydrogenase (acetylating) / methylmalonate-semialdehyde dehydrogenase: 125876757.
D-Fructose 6-phosphate <=> D-Fructose 1,6-bisphosphate. ATP + D-Fructose 6-phosphate <=> ADP + D-Fructose 1,6-bisphosphate (R00756, EC 2.7.1.11). Catalysed by 6-phosphofructokinase 1: 125841708, 125845035, 125850084, 125850971, 125854843, 125854898, 125856581, 125856900, 125857598, 125861907, 125876988.
Oxaloacetate <=> Phosphoenolpyruvate. ATP + Oxaloacetate <=> ADP + Phosphoenolpyruvate + CO2 (R00341, EC 4.1.1.49). Catalysed by phosphoenolpyruvate carboxykinase (ATP): 125857027, 125862854.
Sulfate <=> Adenylyl sulfate. ATP + Sulfate <=> Diphosphate + Adenylyl sulfate (R00529, EC 2.7.7.4). Catalysed by 3'-phosphoadenosine 5'-phosphosulfate synthase: 125857820, 125870671.
Adenylyl sulfate <=> 3'-Phosphoadenylyl sulfate. ATP + Adenylyl sulfate <=> ADP + 3'-Phosphoadenylyl sulfate (R00509, EC 2.7.1.25). Catalysed by adenylylsulfate kinase: 125848292, 125849435, 125866125; 3'-phosphoadenosine 5'-phosphosulfate synthase: 125857820, 125870671.
Sulfite <=> Hydrogen sulfide. Hydrogen sulfide + 6 Oxidized ferredoxin + 3 H2O <=> Sulfite + 6 Reduced ferredoxin + 6 H+ (R00859, EC 1.8.7.1). Catalysed by sulfite reductase (ferredoxin): 125843965.
Acetaldehyde <=> Acetate. Acetaldehyde + NAD+ + H2O <=> Acetate + NADH + H+ (R00710, EC 1.2.1.3). Catalysed by aldehyde dehydrogenase (NAD+): 125841532, 125849554, 125849557, 125860154, 125860893, 125862446, 125873135, 125874180; aldehyde dehydrogenase family 7 member A1: 125857478.
Glycolate <=> Glyoxylate. Glycolate + NADP+ <=> Glyoxylate + NADPH + H+ (R00465, EC 1.1.1.79). Catalysed by glyoxylate/hydroxypyruvate reductase: 125841260, 125841261, 125862867; glyoxylate/succinic semialdehyde reductase: 125860951, 125871923.
Glycolate <=> Glyoxylate. Glycolate + Oxygen <=> Glyoxylate + Hydrogen peroxide (R00475, EC 1.1.3.15). Catalysed by (S)-2-hydroxy-acid oxidase: 125842473, 125857672, 125858158, 125858160, 125858161, 125865802, 125875555.
Glycolate <=> Glyoxylate. Glycolate + NAD+ <=> Glyoxylate + NADH + H+ (R00717, EC 1.1.1.29). Catalysed by glycerate dehydrogenase: 125877921.
3-Hydroxypropanoate <=> 3-Oxopropanoate. 3-Hydroxypropanoate + NAD+ <=> 3-Oxopropanoate + NADH + H+ (R01608, EC 1.1.1.59). Catalysed by 3-hydroxyisobutyrate/3-hydroxypropionate dehydrogenase: 125849198.
Succinate <=> Succinyl-CoA. ITP + Succinate + CoA <=> IDP + Orthophosphate + Succinyl-CoA (R00727, EC 6.2.1.4). Catalysed by succinyl-CoA synthetase alpha subunit: 125846723, 125875152; succinyl-CoA synthetase beta subunit: 125872805.
Fumarate + Acetoacetate <=> 4-Fumarylacetoacetate. Acetoacetate + Fumarate <=> 4-Fumarylacetoacetate + H2O (R01364, EC 3.7.1.2). Catalysed by fumarylacetoacetase: 125844571, 125856911.
(S)-Malate <=> Glyoxylate. (S)-Malate + CoA <=> Acetyl-CoA + H2O + Glyoxylate (R00472, EC 2.3.3.9). Catalysed by malate synthase: 125860941, 125860942.
Pyruvate <=> Phosphoenolpyruvate. ATP + Pyruvate <=> ADP + Phosphoenolpyruvate (R00200, EC 2.7.1.40). Catalysed by pyruvate kinase: 125842274, 125845419, 125848676, 125854603, 125858315, 125862928, 125864705, 125870467, 125870665, 125872040.
Pyruvate <=> Acetyl-CoA. Pyruvate + CoA + NAD+ <=> Acetyl-CoA + CO2 + NADH + H+ (R00209, EC 1.2.1.104). Catalysed by pyruvate dehydrogenase E1 component subunit alpha: 125856427, 125861957, 125867847, 125876246; pyruvate dehydrogenase E1 component subunit beta: 125854824, 125858626, 125868695, 125874018, 125878341; dihydrolipoyl dehydrogenase: 125851148, 125863255, 125866627, 125869160; pyruvate dehydrogenase E2 component (dihydrolipoyllysine-residue acetyltransferase): 125845418, 125845582, 125850054, 125866885, 125876350.
(S)-3-Hydroxybutanoyl-CoA <=> Acetoacetyl-CoA. (S)-3-Hydroxybutanoyl-CoA + NADP+ <=> Acetoacetyl-CoA + NADPH + H+ (R01976, EC 1.1.1.157). Catalysed by 3-hydroxybutyryl-CoA dehydrogenase: 125875491.
L-Glutamate <=> L-Glutamine. 2 L-Glutamate + 2 Oxidized ferredoxin <=> L-Glutamine + 2-Oxoglutarate + 2 Reduced ferredoxin + 2 H+ (R00021, EC 1.4.7.1). Catalysed by glutamate synthase (ferredoxin): 125857428.
L-Glutamate <=> L-Glutamine. 2 L-Glutamate + NAD+ <=> L-Glutamine + 2-Oxoglutarate + NADH + H+ (R00093, EC 1.4.1.14). Catalysed by glutamate synthase (NADH): 125858190.
L-Glutamate <=> 2-Oxoglutarate. L-Glutamate + NAD+ + H2O <=> 2-Oxoglutarate + Ammonia + NADH + H+ (R00243, EC 1.4.1.3). Catalysed by glutamate dehydrogenase (NAD(P)+): 125860565, 125865026, 125868333, 125873120.
2-Oxoglutarate <=> Succinyl-CoA. 2-Oxoglutarate + CoA + NAD+ <=> Succinyl-CoA + CO2 + NADH + H+ (R08549, EC 1.2.1.105). Catalysed by 2-oxoglutarate dehydrogenase E1 component: 125854626, 125866567; dihydrolipoyl dehydrogenase: 125851148, 125863255, 125866627, 125869160; 2-oxoglutarate dehydrogenase E2 component (dihydrolipoamide succinyltransferase): 125862266, 125876093.
